Organism: Providencia rustigianii DSM 4541
Category: Metabolite Pathway / Metabolic
Propagated by homology from SMP0653513

## Description
The metabolism of 1-Acyl-sn-glycero-3-phosphoethanolamine compounds represents a tightly coordinated sequence of biosynthetic and degradative processes that connect lipid metabolism with central carbon pathways such as glycolysis. The pathway typically begins with the formation of glycerol 3-phosphate, generated through the NADPH-dependent reduction of dihydroxyacetone phosphate (DHAP) by glycerol-3-phosphate dehydrogenase, linking the lipid pathway to glycolytic intermediates. This glycerol 3-phosphate then serves as a foundational scaffold for phospholipid biosynthesis. In the first acylation step, glycerol-3-phosphate acyltransferase transfers an acyl group from a corresponding acyl-CoA (such as lauroyl-, myristoyl-, or palmitoyl-CoA) to the sn-1 position, producing a lysophosphatidic acid (LysoPA) species. A second acyl chain, typically unsaturated, is added at the sn-2 position by 1-acylglycerol-3-phosphate O-acyltransferase, forming a fully acylated phosphatidic acid (PA). This PA is then activated by CDP-diglyceride synthetase using cytidine triphosphate (CTP) to yield CDP-diacylglycerol (CDP-DG), a key intermediate in the biosynthesis of phospholipids. Through the action of phosphatidylserine synthase, L-serine is incorporated to form phosphatidylserine (PS), which is subsequently decarboxylated by phosphatidylserine decarboxylase to produce phosphatidylethanolamine (PE). This PE can then undergo N-acylation of its ethanolamine headgroup, catalyzed by phospholipase A1, which transfers an additional acyl group (often saturated) from an acyl-CoA to form 1-Acyl-sn-glycero-3-phosphoethanolamine (N-acyl-PE). At this point, the N-acyl-PE molecule may function as a membrane-associated signaling or structural lipid. However, it can also be routed back into central metabolism. Glycerophosphoryl diester phosphodiesterase hydrolyzes the compound to yield 1-acyl-sn-glycerol 3-phosphate, ethanolamine, and a proton. The liberated ethanolamine is further catabolized by ethanolamine ammonia-lyase, which converts it into acetaldehyde and ammonia. Acetaldehyde is then oxidized by acetaldehyde dehydrogenase in the presence of NAD⁺ and Coenzyme A to form acetyl-CoA, a core metabolic intermediate that feeds directly into the TCA cycle or glycolysis via the acetyl-CoA.

Pathway: 2-Acyl-sn-glycero-3-phosphoethanolamine (N-C12:0) metabolism (SMP0698824)